One subsystem of AGORA2 Escherichia coli O157 H7 EDL933, a genome-scale metabolic model of Escherichia coli O157 H7 EDL933, version 2.01: 5 reactions and 6 genes.

1. 6-phospho-3-hexuloisomerase, EC 5.3.1.27
   D-arabino-6-Phospho-hex-3-ulose <-> D-Fructose 6-phosphate  (cytosol)
   Genes: Z_RS23455 or WP_001149589.1

2. alpha,beta-Dihydroxyethyl-TPP:formaldehyde glycolaldehydetransferase
   alpha,beta-Dihydroxyethyl-ThDP + formaldehyde <-> glycerone + H+ + Thiamine diphosphate  (cytosol)
   Genes: WP_000006821.1

3. D-Xylulose-5-phosphate:formaldehyde glycolaldehydetransferase
   formaldehyde + D-xylulose 5-phosphate(2-) <-> glycerone + Glyceraldehyde 3-phosphate  (cytosol)
   Genes: WP_000006821.1

4. formaldehyde dehydrogenase, EC 1.1.1, 1.1.1.284
   hydroxymethylglutathione + NAD+ <-> S-formylglutathionate(1-) + H+ + NADH  (cytosol)
   Genes: Z_RS02090 or WP_000842102.1

5. S-(hydroxymethyl)glutathione:NADP+ oxidoreductase, EC 1.1.1.284
   S-(hydroxymethyl)glutathione(1-) + NADP+ <-> S-formylglutathionate(1-) + H+ + NADPH  (cytosol)
   Genes: WP_000646142.1 or (Z_RS02090 or WP_000842102.1)

Subsystem: Methane metabolism